tRNA charging in an organism or community that the file does not name
Subsystem of BU (cumbof/muODE), a genome-scale metabolic model of an organism or community that the file does not name. It holds 21 reactions and 21 genes.

1. L-Tyrosine:tRNA(Tyr) ligase (AMP-forming) (rxn06280_c0), EC 6.1.1.1
   ATP + L-Tyrosine + tRNA(Tyr) <-> H+ + AMP + PPi + L-Tyrosyl-tRNA(Tyr)  (cytosol)
   Genes: CP102263_1_883

2. L-Alanine:tRNA(Ala) ligase (AMP-forming) (rxn06300_c0), EC 6.1.1.7
   ATP + L-Alanine + tRNA(Ala) <-> H+ + AMP + PPi + L-Alanyl-tRNA  (cytosol)
   Genes: CP102263_1_1516

3. L-Arginine:tRNA(Arg) ligase (AMP-forming) (rxn06432_c0), EC 6.1.1.19
   ATP + L-Arginine + tRNA(Arg) <-> H+ + AMP + PPi + L-Arginyl-tRNA  (cytosol)
   Genes: CP102263_1_719

4. L-Aspartate:tRNAAsn ligase (AMP-forming) (rxn06433_c0), EC 6.1.1.23, 6.1.1.12
   ATP + L-Aspartate + tRNA(Asn) -> H+ + AMP + PPi + Asp-tRNA(Asn)  (cytosol)
   Genes: CP102263_1_2995

5. L-Asparagine:tRNA(Asn) ligase (AMP-forming) (rxn06434_c0), EC 6.1.1.22
   ATP + L-Asparagine + tRNA(Asn) <-> H+ + AMP + PPi + Asn-tRNA(Asn)  (cytosol)
   Genes: CP102263_1_341

6. L-Cysteine:tRNA(Cys) ligase (AMP-forming) (rxn06435_c0), EC 6.1.1.16
   ATP + L-Cysteine + tRNA(Cys) <-> H+ + AMP + PPi + L-Cysteinyl-tRNA(Cys)  (cytosol)
   Genes: CP102263_1_1111

7. L-Glutamine:tRNA(Gln) ligase (AMP-forming) (rxn06437_c0), EC 6.1.1.18
   ATP + L-Glutamine + tRNA(Gln) <-> H+ + AMP + PPi + Gln-tRNA(Gln)  (cytosol)
   Genes: CP102263_1_3299

8. Glycine:tRNA(Gly) ligase (AMP-forming) (rxn06438_c0), EC 6.1.1.14
   ATP + Glycine + tRNA(Gly) -> H+ + AMP + PPi + Glycyl-tRNA(Gly)  (cytosol)
   Genes: CP102263_1_542

9. L-Histidine:tRNA(His) ligase (AMP-forming) (rxn06439_c0), EC 6.1.1.21
   ATP + L-Histidine + tRNA(His) <-> H+ + AMP + PPi + L-Histidyl-tRNA(His)  (cytosol)
   Genes: CP102263_1_1911

10. L-Isoleucine:tRNA(Ile) ligase (AMP-forming) (rxn06440_c0), EC 6.1.1.5
   ATP + L-Isoleucine + tRNA(Ile) -> H+ + AMP + PPi + L-Isoleucyl-tRNA(Ile)  (cytosol)
   Genes: CP102263_1_2948 or CP102263_1_3614

11. L-Leucine:tRNA(Leu) ligase (AMP-forming) (rxn06441_c0), EC 6.1.1.4
   ATP + L-Leucine + tRNA(Leu) <-> H+ + AMP + PPi + L-Leucyl-tRNA  (cytosol)
   Genes: CP102263_1_956

12. L-Methionine:tRNAMet ligase (AMP-forming) (rxn06443_c0), EC 6.1.1.10
   ATP + L-Methionine + tRNA(Met) <-> H+ + AMP + PPi + L-Methionyl-tRNA  (cytosol)
   Genes: CP102263_1_792

13. L-Phenylalanine:tRNA(Ala) ligase (AMP-forming) (rxn06444_c0), EC 6.1.1.20
   ATP + L-Phenylalanine + tRNA(Phe) <-> H+ + AMP + PPi + L-Phenylalanyl-tRNA(Phe)  (cytosol)
   Genes: CP102263_1_1994 and CP102263_1_2452

14. L-Proline:tRNA(Pro) ligase (AMP-forming) (rxn06445_c0), EC 6.1.1.15
   ATP + L-Proline + tRNA(Pro) <-> 2 H+ + AMP + PPi + L-Prolyl-tRNA(Pro)  (cytosol)
   Genes: CP102263_1_2750

15. L-Serine:tRNA(Ser) ligase (AMP-forming) (rxn06446_c0), EC 6.1.1.11
   ATP + L-Serine + tRNA(Ser) <-> 2 H+ + AMP + PPi + L-Seryl-tRNA(Ser)  (cytosol)
   Genes: CP102263_1_1756

16. L-Threonine:tRNA(Thr) ligase (AMP-forming) (rxn06447_c0), EC 6.1.1.3
   ATP + L-Threonine + tRNA(Thr) <-> 2 H+ + AMP + PPi + L-Threonyl-tRNA(Thr)  (cytosol)
   Genes: CP102263_1_2267

17. L-Tryptophan -tRNA(Trp) ligase (AMP-forming) (rxn06448_c0), EC 6.1.1.2
   ATP + L-Tryptophan + tRNA(Trp) -> H+ + AMP + PPi + L-Tryptophanyl-tRNA(Trp)  (cytosol)
   Genes: CP102263_1_348

18. L-Valine:tRNAVal ligase (AMP-forming) (rxn06449_c0), EC 6.1.1.9
   ATP + L-Valine + tRNA(Val) <-> H+ + AMP + PPi + L-Valyl-tRNA(Val)  (cytosol)
   Genes: CP102263_1_3614

19. L-Aspartate:tRNA(Asp) ligase (AMP-forming) (rxn06936_c0), EC 6.1.1.23, 6.1.1.12
   ATP + L-Aspartate + tRNA(Asp) <-> H+ + AMP + PPi + L-Aspartyl-tRNA(Asp)  (cytosol)
   Genes: CP102263_1_2995

20. L-Glutamate:tRNA(Glu) ligase (AMP-forming) (rxn06937_c0), EC 6.1.1.17
   ATP + L-Glutamate + tRNA-Glu -> H+ + AMP + PPi + L-Glutamyl-tRNA-Glu  (cytosol)
   Genes: CP102263_1_1240

21. Lysyl-tRNA synthetase (rxn08857_c0), EC 6.1.1.6
   ATP + L-Lysine + tRNA(Lys) <-> H+ + AMP + PPi + L-Lysine-tRNA (Lys)  (cytosol)
   Genes: CP102263_1_3763